Pyrimidine metabolism in Dysgonomonas mossii DSM 22836
Subsystem of EMBL GEMs Dysgonomonas mossii DSM 22836, a genome-scale metabolic model of Dysgonomonas mossii DSM 22836. It holds 4 reactions and 4 genes.
The model file names no subsystems; reactions are grouped by the subsystem or pathway that their identifiers have in BiGG, VMH, KEGG or MetaCyc, so a group may be only a fragment of its pathway.

1. DCMP deaminase, EC 3.5.4.12
   DCMP + H+ + H2O <-> DUMP + Ammonium  (cytosol)
   Genes: HMPREF9456_RS07345 [WP_006842865_1]

2. DCTP deaminase, EC 3.5.4.13
   CTP + H+ + H2O -> Ammonium + UTP  (cytosol)
   Genes: dcd [WP_006841880_1]

3. Nucleoside-triphosphatase (UTP), EC 3.6.1.5
   H2O + UTP -> H+ + Phosphate + UDP  (cytosol)
   Genes: HMPREF9456_RS07785 [WP_006842950_1]

4. Uridine kinase (ITP:Uridine), EC 2.7.1.48
   ITP + Uridine -> H+ + IDP + UMP  (cytosol)
   Genes: HMPREF9456_RS12125 [WP_006843828_1]